Glutathione metabolism - Gardnerella vaginalis 409-05
KEGG pathway gva00480
Organism: Gardnerella vaginalis 409-05 (Prokaryotes > Bacteria > Actinomycetota > Gardnerella)
Derived from the reference map by orthology, which does not show that the pathway is active here.
Only part of this genome's gene assignments is listed here.
Class: Metabolism > Metabolism of other amino acids

[Reactions]
  Cys-Gly => Glycine + L-Cysteine. Cys-Gly + H2O <=> L-Cysteine + Glycine (R00899, EC 3.4.11.2). Catalysed by aminopeptidase N: pepN (HMPREF0424_1149).
  R-S-Cysteinylglycine => S-Substituted L-cysteine + Glycine. R-S-Cysteinylglycine + H2O <=> S-Substituted L-cysteine + Glycine (R04951, EC 3.4.11.2). Catalysed by aminopeptidase N: pepN.
  NADP+ => NADPH. 6-Phospho-D-gluconate + NADP+ <=> D-Ribulose 5-phosphate + CO2 + NADPH + H+ (R01528, EC 1.1.1.44). Catalysed by 6-phosphogluconate dehydrogenase: gnd (HMPREF0424_0180).
  NADP+ => NADPH. beta-D-Glucose 6-phosphate + NADP+ <=> D-Glucono-1,5-lactone 6-phosphate + NADPH + H+ (R02736, EC 1.1.1.363, 1.1.1.49). Catalysed by glucose-6-phosphate 1-dehydrogenase: zwf (HMPREF0424_0185).
